Lysine biosynthesis in an organism or community that the file does not name
Subsystem of SRR9275470.asm1 (Gibbons-Lab/2021_microbiome_course_data), a genome-scale metabolic model of an organism or community that the file does not name. It holds 3 reactions and 2 genes.
The model file names no subsystems; reactions are grouped by the subsystem or pathway that their identifiers have in BiGG, VMH, KEGG or MetaCyc, so a group may be only a fragment of its pathway.

1. L-2,3,4,5-tetrahydrodipicolinate N2-acetyltransferase (THPAT), EC 2.3.1.-, 2.3.1.89
   Acetyl-CoA + H2O + 2,3,4,5-Tetrahydrodipicolinate <-> Coenzyme A + N-Acetyl-L-2-amino-6-oxopimelate  (cytosol)

2. E N-acetyl-L,L-diaminopimelate aminotransferase (ADAPAT), EC 2.6.1.-
   L-Glutamate + N-Acetyl-L-2-amino-6-oxopimelate <-> 2-Oxoglutarate + N6-Acetyl-LL-2,6-diaminoheptanedioate  (cytosol)
   Genes: k141_42_84

3. N-acetyl-L,L-diaminopimelate deacetylase (DAPDA), EC 3.5.1.47
   H2O + N6-Acetyl-LL-2,6-diaminoheptanedioate <-> LL-2,6-Diaminoheptanedioate + Acetate  (cytosol)
   Genes: k141_108_10